Pathway: Non-homologous end-joining - Arthrobacter sp. FB24
KEGG pathway art03450
Organism: Arthrobacter sp. FB24 (Prokaryotes > Bacteria > Actinomycetota > Arthrobacter)
Genes are placed on KEGG's reference pathway by orthology. The organism may not use every step.
Class: Genetic Information Processing > Replication and repair

Genes:
* Arth_0295: DNA end-binding protein Ku [K10979]
* Arth_0294: ATP-dependent DNA ligase LigD phosphoesterase module / ATP-dependent DNA ligase LigD polymerase module / ATP-dependent DNA ligase LigD ligase module [K01971; EC 6.5.1.1]
